Pseudomonas_SEED_model (davidarturolr/BCOM4102): Phenylpropanoid biosynthesis
Organism: an organism or community that the file does not name
5 reactions and 2 genes.
The model file names no subsystems; reactions are grouped by the subsystem or pathway that their identifiers have in BiGG, VMH, KEGG or MetaCyc, so a group may be only a fragment of its pathway.

1. sinapoyl aldehyde:NAD oxidoreductase, EC 1.2.1.68
   H2O + NAD + Sinapaldehyde <=> NADH + 2 H+ + Sinapate  (cytosol_0)
   Genes: fig|6666666.757260.peg.4487

2. sinapoyl aldehyde:NADP oxidoreductase, EC 1.2.1.68
   H2O + NADP + Sinapaldehyde <=> NADPH + 2 H+ + Sinapate  (cytosol_0)
   Genes: fig|6666666.757260.peg.4487

3. Coniferyl aldehyde:NAD oxidoreductase, EC 1.2.1.68
   H2O + NAD + Ferulaldehyde <=> NADH + 2 H+ + Ferulate  (cytosol_0)
   Genes: fig|6666666.757260.peg.4487

4. Coniferyl aldehyde:NADP oxidoreductase, EC 1.2.1.68
   H2O + NADP + Ferulaldehyde <=> NADPH + 2 H+ + Ferulate  (cytosol_0)
   Genes: fig|6666666.757260.peg.4487

5. Caffeoyl CoA quinate O 3 4 dihydroxycinnamoyltransferase, EC 2.3.1.133, 2.3.1.99, 3.1.2.-
   Quinate + Caffeoyl-CoA <=> CoA + Chlorogenate  (cytosol_0)
   Genes: fig|6666666.757260.peg.558